Parabacteroides_goldsteinii_strain_BFG_241 (FreilichLab/Supplementary_methanogenesis): Phenylalanine, tyrosine and tryptophan biosynthesis
Organism: Parabacteroides goldsteinii
19 reactions and 17 genes.
The model file names no subsystems; reactions are grouped by the subsystem or pathway that their identifiers have in BiGG, VMH, KEGG or MetaCyc, so a group may be only a fragment of its pathway.

1. L arogenate 2 oxoglutarate aminotransferase, EC 2.6.1.57, 2.6.1.78
   Pretyrosine + Oxaloacetate <=> Prephenate + L-Aspartate  (cytosol_0)
   Genes: fig_6666666_927559_peg_2621

2. prephenate hydro lyase decarboxylating phenylpyruvate forming, EC 4.2.1.51, 4.2.1.91
   Prephenate + H+ => H2O + CO2 + Phenylpyruvate  (cytosol_0)
   Genes: fig_6666666_927559_peg_2620

3. Prephenate:NADP+ oxidoreductase(decarboxylating), EC 1.3.1.13
   Prephenate + NADP => CO2 + NADPH + p-hydroxyphenylpyruvate  (cytosol_0)
   Genes: fig_6666666_927559_peg_2623

4. Prephenate:NAD+ oxidoreductase(decarboxylating), EC 1.3.1.12
   Prephenate + NAD => CO2 + NADH + p-hydroxyphenylpyruvate  (cytosol_0)
   Genes: fig_6666666_927559_peg_2623

5. Phosphoenolpyruvate D erythrose 4 phosphate C 1 carboxyvinyltransferase phosphate hydrolysing 2 carboxy 2 oxoethyl forming, EC 2.5.1.54, 4.1.2.15
   D-Erythrose4-phosphate + H2O + Phosphoenolpyruvate => Phosphate + H+ + DAHP  (cytosol_0)
   Genes: fig_6666666_927559_peg_2622

6. 2 Dehydro 3 deoxy D arabino heptonate 7 phosphate phosphate lyase cyclyzing, EC 4.2.3.4
   DAHP => Phosphate + H+ + 5-Dehydroquinate  (cytosol_0)
   Genes: fig_6666666_927559_peg_5330

7. 3-Dehydroquinate hydro-lyase, EC 4.2.1.10
   5-Dehydroquinate => 3-Dehydroshikimate + H2O  (cytosol_0)
   Genes: fig_6666666_927559_peg_5070

8. Shikimate NADP plus 3 oxidoreductase, EC 1.1.1.25, 1.1.1.282
   Shikimate + NADP <=> H+ + 3-Dehydroshikimate + NADPH  (cytosol_0)
   Genes: fig_6666666_927559_peg_366

9. ATP:shikimate 3-phosphotransferase, EC 2.7.1.71
   Shikimate + ATP <=> 3-phosphoshikimate + ADP  (cytosol_0)
   Genes: fig_6666666_927559_peg_4327

10. Phosphoenolpyruvate 3 phosphoshikimate 5 O 1 carboxyvinyl transferase, EC 2.5.1.19
   3-phosphoshikimate + Phosphoenolpyruvate => Phosphate + H+ + 5-O--1-Carboxyvinyl-3-phosphoshikimate  (cytosol_0)

11. 5 O 1 Carboxyvinyl 3 phosphoshikimate phosphate lyase chorismate forming, EC 4.2.3.5
   5-O--1-Carboxyvinyl-3-phosphoshikimate => Phosphate + H+ + Chorismate  (cytosol_0)
   Genes: fig_6666666_927559_peg_3287

12. Chorismate pyruvate-lyase (amino-accepting), EC 4.1.3.27
   Chorismate + L-Glutamine => H+ + L-Glutamate + Anthranilate + Pyruvate  (cytosol_0)
   Genes: fig_6666666_927559_peg_744 and fig_6666666_927559_peg_743

13. N 5 Phospho D ribosylanthranilate pyrophosphate phosphoribosyl transferase, EC 2.4.2.18
   PRPP + Anthranilate => N-5-phosphoribosyl-anthranilate + PPi  (cytosol_0)
   Genes: fig_6666666_927559_peg_742

14. N-(5-Phospho-beta-D-ribosyl)anthranilate ketol-isomerase, EC 5.3.1.24
   N-5-phosphoribosyl-anthranilate <=> 1-(2-carboxyphenylamino)-1-deoxyribulose 5-phosphate  (cytosol_0)
   Genes: fig_6666666_927559_peg_4288 or fig_6666666_927559_peg_740

15. 1 2 Carboxyphenylamino 1 deoxy D ribulose 5 phosphate carboxy lyasecyclizing, EC 4.1.1.48
   H+ + 1-(2-carboxyphenylamino)-1-deoxyribulose 5-phosphate => Indoleglycerol phosphate + H2O + CO2  (cytosol_0)
   Genes: fig_6666666_927559_peg_741

16. 1S 2R 1 C indol 3 ylglycerol 3 phosphate D glyceraldehyde 3 phosphate lyase, EC 4.1.2.8, 4.2.1.20
   Indoleglycerol phosphate <=> indol + Glyceraldehyde3-phosphate  (cytosol_0)
   Genes: fig_6666666_927559_peg_739 and fig_6666666_927559_peg_745

17. L serine hydro lyase adding indole L tryptophan forming, EC 4.2.1.122, 4.2.1.20
   L-Serine + indol => H2O + L-Tryptophan  (cytosol_0)
   Genes: fig_6666666_927559_peg_739 and fig_6666666_927559_peg_745

18. chorismate pyruvate lyase amino accepting anthranilate forming, EC 4.1.3.27
   Chorismate + NH3 => H+ + H2O + Anthranilate + Pyruvate  (cytosol_0)
   Genes: fig_6666666_927559_peg_744 and fig_6666666_927559_peg_743

19. Chorismate pyruvatemutase, EC 5.4.99.5
   Chorismate => Prephenate  (cytosol_0)